AGORA2 Escherichia coli TA007: genome-scale metabolic model of Escherichia coli TA007 (version 2.01)
AGORA2 reconstructs the metabolism of human-associated microbes: drafts from KBase/ModelSEED refined with the DEMETER pipeline (Heinken et al. 2023, PMID 36658342).

The model has 3131 reactions, 2568 metabolites and 898 genes. Metabolites by compartment: cytosol 1468, extracellular space 550, periplasm 550.

Subsystems (reactions, genes):
- Transport, periplasmatic: 1133, 0
- Exchange/demand reaction: 572, 104
- Glycerophospholipid metabolism: 190, 27
- Drug metabolism: 184, 3
- Fatty acid synthesis: 127, 10
- Nucleotide interconversion: 72, 46
- Reactions with no subsystem: 36, 11
- Arginine and proline metabolism: 35, 33
- Glycolysis/gluconeogenesis: 32, 41
- Lipopolysaccharide biosynthesis: 30, 21
- Valine, leucine, and isoleucine metabolism: 29, 28
- Ubiquinone and other terpenoid-quinone biosynthesis: 28, 18
- Phenylalanine metabolism: 26, 26
- Cell wall biosynthesis: 26, 21
- Citric acid cycle: 25, 31
- Pentose phosphate pathway: 25, 23
- Pyruvate metabolism: 24, 39
- Folate metabolism: 24, 19
- Pyrimidine synthesis: 23, 17
- Methionine and cysteine metabolism: 20, 22
- Vitamin B12 metabolism: 20, 12
- Glycine, serine, alanine, and threonine metabolism: 20, 23
- Starch and sucrose metabolism: 19, 14
- Peptide metabolism: 18, 8
- Biotin metabolism: 17, 9
- NAD metabolism: 17, 15
- Fructose and mannose metabolism: 17, 16
- Pentose and glucuronate interconversions: 16, 17
- Lysine metabolism: 15, 12
- Purine catabolism: 14, 16
- Thiamine metabolism: 14, 14
- Vitamin B6 metabolism: 13, 12
- Aminosugar metabolism: 13, 14
- Purine synthesis: 13, 12
- Vitamin B2 metabolism: 13, 10
- Terpenoid backbone biosynthesis: 13, 8
- Glyoxylate and dicarboxylate metabolism: 13, 19
- CoA synthesis: 12, 10
- Histidine metabolism: 12, 9
- Propanoate metabolism: 11, 14
- Tryptophan metabolism: 11, 11
- Galactose metabolism: 11, 13
- Glutamate metabolism: 10, 16
- Alanine and aspartate metabolism: 10, 12
- Fatty acid oxidation: 9, 7
- Heme synthesis: 9, 8
- Butanoate metabolism: 8, 9
- Glutathione metabolism: 8, 13
- Sulfur metabolism: 8, 10
- Pyrimidine catabolism: 8, 6
- Urea cycle: 7, 11
- Ascorbate and aldarate metabolism: 6, 4
- Tyrosine metabolism: 6, 7
- Nitrogen metabolism: 6, 3
- Unassigned: 5, 3
- Nucleotide salvage pathway: 4, 4
- Others: 4, 4
- Cholesterol metabolism: 4, 3
- Plant polysaccharide degradation: 4, 3
- Bile acid metabolism: 3, 0
- Tetrahydrobiopterin metabolism: 3, 2
- Inositol phosphate metabolism: 3, 1
- ROS detoxification: 3, 8
- Aminobenzoate degradation: 2, 2
- Beta-alanine metabolism: 2, 2
- Biosynthesis of siderophore group nonribosomal peptides: 2, 3
- Nucleotide sugar metabolism: 2, 5
- tRNA Charging: 2, 2
- Carbon fixation pathways in prokaryotes: 1, 2
- Benzoate degradation: 1, 0
- Transport, extracellular: 1, 0
- Heparan sulfate degradation: 1, 1
- Miscellaneous: 1, 2
- Squalene and cholesterol synthesis: 1, 1
- Oxidative phosphorylation: 1, 1
- Lipoate metabolism: 1, 2
- Selenoamino acid metabolism: 1, 1
- Naphthalene degradation: 1, 3